One subsystem of modelTryMod (ZenglerLab/Thauera), a genome-scale metabolic model of an organism or community that the file does not name: 5 reactions and 5 genes.

1. Dihydroneopterin aldolase
   Dihydroneopterin => H+ + Glycolaldehyde + 2 Amino 4 hydroxy 6 hydroxymethyl 7 8 dihydropteridine  (cytosol)
   Genes: TMZ1T_RS05840

2. Dihydropteroate synthase
   4-Aminobenzoate + 2 Amino 4 hydroxy 6 hydroxymethyl 7 8 dihydropteridine => Dihydropteroate + H2O  (cytosol)
   Genes: TMZ1T_RS08580

3. 2-amino-4-hydroxy-6-hydroxymethyldihydropteridine diphosphokinase
   ATP + 2 Amino 4 hydroxy 6 hydroxymethyl 7 8 dihydropteridine => H+ + AMP + 2 Amino 4 hydroxy 6 hydroxymethyl 7 8 dihydropteridine diphosphate  (cytosol)
   Genes: TMZ1T_RS13180

4. Dihydropteroate synthase, EC 2.5.1.15
   4-Aminobenzoate + 2 Amino 4 hydroxy 6 hydroxymethyl 7 8 dihydropteridine diphosphate => Diphosphate + Dihydropteroate  (cytosol)
   Genes: TMZ1T_RS08580

5. PABB, EC 2.6.1.85
   Chorismate + Ammonium => 4-amino-4-deoxychorismate + H2O  (cytosol)
   Genes: (TMZ1T_RS04530) or (TMZ1T_RS13560)

Genes: TMZ1T_RS05840, TMZ1T_RS08580, TMZ1T_RS13180, TMZ1T_RS04530, TMZ1T_RS13560

Subsystem: Folate Biosynthesis